One carbon pool by folate in [Clostridium] sp. CAG:62 (metagenomic species pangenome msp_0093)
Subsystem of Gut microbiome atlas model msp_0093, a genome-scale metabolic model of [Clostridium] sp. CAG:62 (metagenomic species pangenome msp_0093). It holds 14 reactions.
The model file names no subsystems; reactions are grouped by the subsystem or pathway that their identifiers have in BiGG, VMH, KEGG or MetaCyc, so a group may be only a fragment of its pathway.

reaction | equation | compartment | EC | gene rule | PMID
5,6,7,8-Tetrahydrofolate:NAD+ oxidoreductase | NADH + H+ + Dihydrofolate -> NAD + Tetrahydrofolate | cytosol | 1.5.1.3 | - | -
Formate:tetrahydrofolate ligase (ADP-forming) | ATP + Formate + Tetrahydrofolate -> ADP + Phosphate + 10-Formyltetrahydrofolate | cytosol | 3.5.4.9, 6.3.4.3 | - | -
5,10-Methenyltetrahydrofolate 5-hydrolase(decyclizing) | H2O + 5-10-Methenyltetrahydrofolate <-> H+ + 10-Formyltetrahydrofolate | cytosol | 3.5.4.9, 6.3.4.3 | - | -
10-Formyltetrahydrofolate:L-methionyl-tRNA N-formyltransferase | 10-Formyltetrahydrofolate + L-Methionyl-tRNA -> H+ + Tetrahydrofolate + N-Formylmethionyl-tRNA | cytosol | 2.1.2.9 | - | -
dihydrofolate reductase | 2 NADP + Tetrahydrofolate -> 2 NADPH + 2 H+ + Folate | cytosol | 1.5.1.3 | - | -
5,6,7,8-Tetrahydrofolate:NAD+ oxidoreductase | 2 NAD + Tetrahydrofolate <-> 2 NADH + 2 H+ + Folate | cytosol | 1.5.1.3 | - | -
5,6,7,8-Tetrahydrofolate:NADP+ oxidoreductase | NADPH + H+ + Dihydrofolate -> NADP + Tetrahydrofolate | cytosol | 1.5.1.3 | - | -
5,10-methylenetetrahydrofolate:NADP+ oxidoreductase | NADP + 5-10-Methylenetetrahydrofolate <-> NADPH + 5-10-Methenyltetrahydrofolate | cytosol | 1.5.1.5 | - | -
rxn03005 | H2O + 5-10-Methenyltetrahydrofolate + GAR -> 2 H+ + Tetrahydrofolate + N-Formyl-GAR | cytosol | 2.1.2.2 | - | -
5-methyltetrahydrofolate:NADP+ oxidoreductase | NADPH + H+ + 5-10-Methylenetetrahydrofolate -> NADP + 5-Methyltetrahydrofolate | cytosol | 1.5.1.20, 1.7.99.5 | - | -
Dihydrofolate:NAD+ oxidoreductase | NAD + Dihydrofolate -> NADH + H+ + Folate | cytosol | 1.5.1.3 | - | -
Dihydrofolate:NADP+ oxidoreductase | NADP + Dihydrofolate -> NADPH + H+ + Folate | cytosol | 1.5.1.3 | - | -
5-Formyltetrahydrofolate cyclo-ligase (ADP-forming) | ATP + 5-Formyltetrahydrofolate -> ADP + Phosphate + 5-10-Methenyltetrahydrofolate | cytosol | 6.3.3.2 | - | -
5-methyltetrahydrofolate:NAD+ oxidoreductase | NADH + H+ + 5-10-Methylenetetrahydrofolate -> NAD + 5-Methyltetrahydrofolate | cytosol | 1.5.1.20 | - | -